One subsystem of KBase model GCF_000233715.2, a genome-scale metabolic model of Desulfoscipio gibsoniae DSM 7213: 5 reactions and 20 genes.
The model file names no subsystems; reactions are grouped by the subsystem or pathway that their identifiers have in BiGG, VMH, KEGG or MetaCyc, so a group may be only a fragment of its pathway.

- L-Lysine + H+ => CO2 + Cadaverine in the cytosol. L-lysine carboxy-lyase (cadaverine-forming) (EC 4.1.1.18), encoded by DESGI_RS00415.
- 2-Oxo-6-aminocaproate => H2O + H+ + delta1-Piperideine-2-carboxylate in the cytosol. 6-Amino-2-oxohexanoate cyclation, no gene assigned.
- L-Lysine <=> L-beta-Lysine in the cytosol. L-Lysine 2,3-aminomutase (EC 5.4.3.2), encoded by DESGI_RS12765 and DESGI_RS08115 and DESGI_RS14485.
- NADH + H+ + Crotonyl-CoA => NAD + Butyryl-CoA in the cytosol. Butanoyl-CoA:(acceptor) 2,3-oxidoreductase (EC 1.3.1.44, 1.3.8.1), encoded by (DESGI_RS02470 and DESGI_RS22225) or (DESGI_RS09130 and DESGI_RS05440 and DESGI_RS21915 and DESGI_RS12970 and DESGI_RS02215 and DESGI_RS02265 and DESGI_RS01955 and DESGI_RS19070 and DESGI_RS03175 and DESGI_RS02375 and DESGI_RS08435 and DESGI_RS15835 and DESGI_RS03060).
- H2O + 5-Aminopentanamide => NH3 + 5-Aminopentanoate in the cytosol. 5-Aminopentanamide amidohydrolase (EC 3.5.1.30), encoded by DESGI_RS11365.

Genes: DESGI_RS00415, DESGI_RS12765, DESGI_RS08115, DESGI_RS14485, DESGI_RS02470, DESGI_RS22225, DESGI_RS09130, DESGI_RS05440, DESGI_RS21915, DESGI_RS12970, DESGI_RS02215, DESGI_RS02265, DESGI_RS01955, DESGI_RS19070, DESGI_RS03175, DESGI_RS02375, DESGI_RS08435, DESGI_RS15835, DESGI_RS03060, DESGI_RS11365

Subsystem: Lysine degradation